EMBL GEMs Enorma massiliensis phI, a genome-scale metabolic model of Enorma massiliensis phI: subsystems with one or two reactions
The model file names no subsystems; reactions are grouped by the subsystem or pathway that their identifiers have in BiGG, VMH, KEGG or MetaCyc, so a group may be only a fragment of its pathway.

Nucleotide Metabolism
1. Adenylate kinase (Inorganic triphosphate) (ADK2), EC 2.7.4.3
   AMP + Inorganic triphosphate <=> ADP + Diphosphate  (cytosol)
   Genes: HGEM_RS02925
2. CTP synthase  NH3 (CTPS1), EC 6.3.4.2
   ATP + Ammonium + UTP => ADP + CTP + 2 H+ + Phosphate  (cytosol)
   Genes: HGEM_RS04165

Nucleotides
1. Adenylate kinase (d form) (ADKd)
   DAMP + DATP <=> 2 DADP  (cytosol)
   Genes: HGEM_RS02925

IMP Biosynthesis
1. Phosphoribosylaminoimidazole carboxylase (AIRCr), EC 4.1.1.21
   5-amino-1-(5-phospho-D-ribosyl)imidazole + CO2 <=> 5-amino-1-(5-phospho-D-ribosyl)imidazole-4-carboxylate + H+  (cytosol)
   Genes: purE

Glycerolipid metabolism
1. Alcohol dehydrogenase  glycerol  NADP (ALCD19y), EC 1.1.1.72
   D-Glyceraldehyde + H+ + NADPH => Glycerol + NADP+  (cytosol)
   Genes: HGEM_RS03575

Purine metabolism
1. Allantoin transport in via proton symport (ALLTNt2r)
   Allantoin [extracellular space] + H+ [extracellular space] <=> Allantoin [cytosol] + H+ [cytosol]
2. Nucleoside diphosphate kinase  ATPIDP (NDPK9), EC 2.7.4.6
   ATP + IDP => ADP + ITP  (cytosol)
   Genes: ndk

Starch metabolism
1. Amylose hydrolysis by alpha-1,4-amylase (AMYLe)
   199 H2O + Amylose (n=300 repeat units, alpha-1,4-glc) => 100 D-Glucose + 100 Maltose  (extracellular space)
   Genes: HGEM_RS09330

ARG transport
1. Arginine/ornithine antiporter (ARGORNt7)
   Ornithine [cytosol] + L-Arginine [extracellular space] <=> L-Arginine [cytosol] + Ornithine [extracellular space]
   Genes: HGEM_RS06950

Aromatic Compound degradation
1. Benzoate CoA ligase (BCOALIG), EC 6.2.1.25
   ATP + CoA + 4 H+ + Benzoate => AMP + Diphosphate + Benzoyl-CoA  (cytosol)
2. Benzoylsuccinyl-CoA thiolase (BSCT)
   CoA + 4 H+ + O-Succinylbenzoyl-CoA <=> Succinyl-CoA + Benzoyl-CoA  (cytosol)

Glycine, serine and threonine metabolism
1. Betaine-aldehyde dehydrogenase (BETALDHx), EC 1.2.1.8
   Betaine aldehyde + H2O + NAD+ => Glycine betaine + 2 H+ + NADH  (cytosol)

Other Amino Acid Metabolism
1. Choline dehydrogenase (CHOLD), EC 1.1.1.1
   Choline + NAD+ => Betaine aldehyde + H+ + NADH  (cytosol)
   Genes: adhE

Alternate Carbon and Nitrogen source, Amines and Polyamines Metabolism
1. CHOLINE-SULFATASE-RXN (CHOLSH), EC 3.1.6.6
   H2O + Choline sulfate => Choline + H+ + Sulfate  (cytosol)
   Genes: HGEM_RS04505

Folate biosynthesis
1. Dihydroneopterin aldolase (DHNPA_1)
   Dihydroneopterin => Glycolaldehyde + 2 Amino 4 hydroxy 6 hydroxymethyl 7 8 dihydropteridine  (cytosol)
   Genes: folB
2. PABB, EC 2.6.1.85
   Chorismate + Ammonium => 4-amino-4-deoxychorismate + H2O  (cytosol)

Lysine metabolism
1. D Lysine2 oxoglutarate aminotransferase (DLYSOXGAT)
   2-Oxoglutarate + D-Lysine <=> D-Glutamate + 6-Amino-2-oxohexanoate  (cytosol)
2. D Lysinepyruvate aminotransferase (DLYSPYRAT)
   Pyruvate + D-Lysine <=> D-Alanine + 6-Amino-2-oxohexanoate  (cytosol)

Polyprenyl Metabolism
1. Decaprenyl synthase (DPPS), EC 2.5.1.91
   Farnesyl diphosphate + 7 Isopentenyl diphosphate => 7 Diphosphate + All trans Decaprenyl diphosphate  (cytosol)
   Genes: WP_019128337.1
2. Undecaprenyl-diphosphate synthase (UDPDPS)
   Isopentenyl diphosphate + All trans Decaprenyl diphosphate => Diphosphate + Undecaprenyl diphosphate  (cytosol)
   Genes: WP_019128337.1

Fatty Acid Metabolism
1. FAO10
   ATP + 9 CoA + 7 FAD + 8 H2O + 8 NAD+ + Octadecenoate (n-C18:1) => 9 Acetyl-CoA + AMP + 7 FADH2 + 8 H+ + 8 NADH + Diphosphate  (cytosol)
2. Fatty acid oxidation (octadecanoate) (FAO3)
   ATP + 9 CoA + 8 FAD + 8 H2O + 8 NAD+ + Octadecanoate (n-C18:0) => 9 Acetyl-CoA + AMP + 8 FADH2 + 8 H+ + 8 NADH + Diphosphate  (cytosol)

Fructose and mannose metabolism
1. D Fructose 1 phosphate D glyceraldehyde 3 phosphate lyase (FBA2), EC 4.1.2.13
   D-Fructose 1-phosphate <=> Dihydroxyacetone phosphate + D-Glyceraldehyde  (cytosol)
   Genes: fba or HGEM_RS09455

Phosphate and sulfur
1. FMN dependent monooxygenase  sulfoacetate (FDMO5_1)
   O2 + Flavin mononucleotide reduced + Sulfoacetate => FMN + Glyoxylate + H+ + H2O + Sulfite  (cytosol)
2. Sulfite reductase  NADPH2 (SULR_1), EC 1.8.1.2
   4 H+ + 3 NADPH + Sulfite => 3 H2O + Hydrogen sulfide + 3 NADP+  (cytosol)

Membrane bioenergetics
1. FMN reductase  NADPH dependent (FMNRy)
   FMN + H+ + NADPH => NADP+ + Flavin mononucleotide reduced  (cytosol)
   Genes: HGEM_RS00565

Glyoxylate Metabolism
1. Glycerate kinase (GLYCK), EC 2.7.1.31
   ATP + (R)-Glycerate => 3-Phospho-D-glycerate + ADP + H+  (cytosol)
   Genes: WP_035101718.1

Glycogen Metabolism
1. Glycogen hydrolysis by samylases (GLYCOe)
   1124 H2O + Glycogen (n=1500 repeat units) (glc alpha 1,4/6 glc) => 750 D-Glucose + 375 Maltose  (extracellular space)
   Genes: HGEM_RS09330

Glyoxylate and dicarboxylate metabolism
1. Glycolate oxidase (GLYCTO1), EC 1.1.3.15
   Glycolate + O2 => Glyoxylate + Hydrogen peroxide  (cytosol)
   Genes: WP_081580908.1

Calvin cycle/Pentose phosphate pathway
1. Glyoxalase I; Ni-dependent (GLYOX_1), EC 4.4.1.5
   (R)-S-Lactoylglutathione <=> Reduced glutathione + Methylglyoxal  (cytosol)

Butanoate metabolism
1. HCO3 equilibration reaction (HCO3E), EC 4.2.1.1
   CO2 + H2O <=> H+ + Bicarbonate  (cytosol)
   Genes: none (spontaneous)

Citrate cycle (TCA cycle)
1. Isocitrate dehydrogenase (NAD) (ICDHx), EC 1.1.1.41
   Isocitrate + NAD+ <=> 2-Oxoglutarate + CO2 + NADH  (cytosol)
   Genes: HGEM_RS07765

Central Metabolism
1. Inositol 2-dehydrogenase (INS2D), EC 1.1.1.18
   Myo-Inositol + NAD+ => H+ + NADH + 2-Inosose  (cytosol)
   Genes: HGEM_RS03560 or HGEM_RS01060
2. Pyruvate,phosphate dikinase. (PPDK), EC 2.7.9.1
   ATP + Phosphate + Pyruvate => AMP + H+ + Phosphoenolpyruvate + Diphosphate  (cytosol)
   Genes: ppdK

Murein Recycling
1. L-alanyl-gamma-L-glutamate peptidase (LALGP), EC 3.4.13.18
   L-alanine-L-glutamate + H2O => L-Alanine + L-Glutamate  (cytosol)
   Genes: HGEM_RS03450

Starch and sucrose metabolism
1. Alpha glucosidase (MALT), EC 3.2.1.20
   H2O + Maltose => 2 D-Glucose  (cytosol)
   Genes: malQ or HGEM_RS04395

Mannitol Metabolism
1. Mannitol dehydrogenase (fructose) (MNLDH2), EC 1.1.1.67
   NAD+ + D-Mannitol => D-Fructose + H+ + NADH  (cytosol)
2. Mannitol dehydrogenase (MNLDHr), EC 1.1.1.255
   NAD+ + D-Mannitol <=> H+ + D-Mannose + NADH  (cytosol)

NAD Metabolism
1. Nicotinate-mononucleotide adenylyltransferase (NADS2), EC 6.3.5.1
   ATP + Deamino-NAD+ + L-Glutamine + H2O => AMP + L-Glutamate + H+ + NAD+ + Diphosphate  (cytosol)
   Genes: HGEM_RS03155 or WP_035101205.1

Biomass and maintenance functions
1. Nucleoside-triphosphatase (ATP) (NTP1), EC 3.6.4.9
   ATP + H2O => ADP + H+ + Phosphate  (cytosol)
   Genes: WP_019127558.1 or dnaK or WP_081580755.1
2. ATP maintenance requirement (ATPM), EC 3.6.1.15, 3.6.1.3, 3.6.1.5
   ATP + H2O => ADP + H+ + Phosphate  (cytosol)
   Genes: none (spontaneous)

Amino Acid Metabolism
1. Ornithine transacetylase (ORNTAC), EC 2.3.1.35
   N2-Acetyl-L-ornithine + L-Glutamate <=> N-Acetyl-L-glutamate + Ornithine  (cytosol)
   Genes: HGEM_RS02275 or argJ

TCA cycle
1. Pyruvate carboxylase (PC), EC 6.4.1.1
   ATP + Bicarbonate + Pyruvate => ADP + H+ + Oxaloacetate + Phosphate  (cytosol)
   Genes: dut or (HGEM_RS03125 and HGEM_RS06705)

Respiration
1. Polyphosphate kinase (PPK2r)
   ATP + Diphosphate => ADP + Inorganic triphosphate  (cytosol)
   Genes: ppk1
2. Polyphosphate kinase (PPKr)
   ATP + Phosphate => ADP + Diphosphate  (cytosol)
   Genes: ppk1

Pyridoxine Metabolism
1. Pyridoxal oxidase (PYDXO), EC 1.4.3.5
   2 Hydrogen peroxide + Pyridoxamine => 2 H2O + Ammonium + 0.5 O2 + Pyridoxal  (cytosol)

Oxidoreduction of electron transfer metabolites
1. Succinyl-coA reductase (NADPH) (SSCOARy), EC 1.2.1.76
   H+ + NADPH + Succinyl-CoA <=> CoA + NADP+ + Succinic semialdehyde  (cytosol)

Nucleotide interconversion
1. TMDSf, EC 2.1.1.45
   DUMP + Reduced FMN + 5,10-Methylenetetrahydrofolate => DTMP + FMN + 5,6,7,8-Tetrahydrofolate  (cytosol)

Thiamine metabolism
1. Thiaminase (TMN), EC 3.5.99.2
   H2O + Thiamin => 4-Amino-5-hydroxymethyl-2-methylpyrimidine + 4-Methyl-5-(2-hydroxyethyl)-thiazole + H+  (cytosol)

Tryptophan metabolism
1. Tryptophan transaminase (TRPTA), EC 2.6.1.27
   2-Oxoglutarate + L-Tryptophan <=> L-Glutamate + Indolepyruvate  (cytosol)
   Genes: HGEM_RS00195 or WP_035101246.1

Aminosugar metabolism
1. UDP-N-acetyl-D-glucosamine 2-epimerase (Hydrolysis) (UAG2EMA), EC 5.1.3.7
   H2O + UDP-N-acetyl-D-glucosamine => N-Acetyl-D-mannosamine + H+ + UDP  (cytosol)
   Genes: wecB or wecB